28127.0 (lanl/friendlyNets): Reactions with no subsystem (part 1 of 2)
Organism: Hoylesella buccalis
206 reactions and 154 genes.

reaction | equation | compartment | EC | gene rule | PMID
FACOAL160(ISO) | fa6 + ATP + CoA -> AMP + fa6coa + PPi | cytosol | 6.2.1.3 | UEA61861.1 or UEA62644.1 | -
[Acyl-carrier-protein] acetyltransferase | Myristoyl-ACP + CoA <-> Myristoyl-CoA + ACP | cytosol | - | UEA63135.1 | -
stearyl-ACP:[acyl-carrier-protein] transferase | Octodecanoyl-ACP + CoA + H+ <-> strcoa + ACP | cytosol | 2.3.1.3 | UEA62294.1 or UEA63135.1 | -
acyl-[acyl-carrier-protein] synthetase  (n-C16:1) | hexadecenoate + ATP + ACP -> Hexadecenoyl-ACP + PPi + AMP + 2 H+ | cytosol | 6.2.1.20 | UEA63771.1 | -
laurate-[acyl-carrier-protein] ligase | ATP + ddca + ACP -> PPi + AMP + H+ + Dodecanoyl-ACP | cytosol | 6.2.1.20 | UEA63771.1 | -
glycerol-3-phosphate acyltransferase (C12:0) | Glycerol-3-phosphate + Dodecanoyl-ACP -> 1-dodecanoyl-sn-glycerol 3-phosphate + ACP | cytosol | 2.3.1.15 | UEA63771.1 | -
acyl-[acyl-carrier-protein] synthetase  (n-C14:1) | tetradecenoate + ATP + ACP -> PPi + AMP + 2 H+ + Tetradecenoyl-ACP | cytosol | 6.2.1.20 | UEA63771.1 | -
glycerol-3-phosphate acyltransferase (C14:1) | Tetradecenoyl-ACP + 2 H+ + Glycerol-3-phosphate -> 1-tetradec-7-enoyl-sn-glycerol 3-phosphate + ACP | cytosol | 2.3.1.15 | UEA63771.1 | -
biomass | 0.00280616 Heme + 0.00280616 Siroheme + 0.00280616 Spermidine + 0.00280616 Sulfate + 0.00280616 Mn2+ + 0.00280616 Co2+ + 0.0250106 core oligosaccharide lipid A + 0.00280616 2-Demethylmenaquinone 8 + 0.00280616 5-Methyltetrahydrofolate + 0.0311453 Stearoylcardiolipin (B. subtilis) + 0.0472019 L-Tryptophan + 0.00280616 Calomide + 0.00280616 Tetrahydrofolate + 0.00280616 Ubiquinone-8 + 0.00280616 Fe2+ + 0.0250106 Peptidoglycan polymer (n subunits) + 0.00280616 Menaquinone 8 + 0.00280616 Riboflavin + 0.00280616 NAD + 40.1102 ATP + 0.219088 L-Glutamate + 0.0908319 UTP + 0.00280616 FMN + 0.00280616 CoA + 0.0311453 phosphatidylethanolamine dioctadecanoyl + 0.0311453 Phosphatidylglycerol dioctadecanoyl + 0.427934 L-Alanine + DNA replication + 0.00280616 Zn2+ + 0.211073 L-Threonine + 0.00280616 10-Formyltetrahydrofolate + 0.00280616 Pyridoxal phosphate + 0.00280616 BIOT + 0.00280616 ACP + 0.246697 L-Arginine + 0.00280616 S-Adenosyl-L-methionine + 0.0157642 TTP + Protein biosynthesis + 0.135407 GTP + 0.375389 L-Leucine + 0.00280616 GSH + 0.00280616 Cu2+ + 0.200831 L-Aspartate + 0.184355 L-Proline + 0.0841036 CTP + 0.241799 L-Isoleucine + 0.219088 L-Glutamine + 0.00280616 NADP + 0.00280616 Ca2+ + 0.50987 Glycine + 0.154519 L-Phenylalanine + RNA transcription + 0.00280616 Putrescine + 0.0162769 dCTP + 0.200831 L-Asparagine + 0.127801 L-Methionine + 0.00280616 UDP-N-acetylglucosamine + 0.0157642 dATP + 0.00280616 Cl- + 0.352233 L-Valine + 0.0250106 Bactoprenyl diphosphate + 0.120677 L-Tyrosine + 0.0162769 dGTP + 0.00280616 fe3 + 0.0761465 L-Cysteine + 0.00280616 TPP + 0.0792636 L-Histidine + 35.5403 H2O + 0.00280616 FAD + 0.179456 L-Serine + 0.00280616 K+ + 0.285438 L-Lysine + 0.00280616 Mg -> 0.00280616 apo-ACP + Biomass + 0.00280616 Dimethylbenzimidazole + 40 ADP + 40 H+ + 0.4846 PPi + 39.9972 Phosphate + 0.0250106 Peptidoglycan polymer (n-1 subunits) + 0.00280616 Cobinamide | cytosol | - | - | -
Peptidoglycan subunit synthesis | Peptidoglycan polymer (n-1 subunits) + Undecaprenyl-diphospho-N-acetylmuramoyl--N-acetylglucosamine-L-ala-D-glu-meso-2-6-diaminopimeloyl-D-ala-D-ala <-> Bactoprenyl diphosphate + Peptidoglycan polymer (n subunits) | cytosol | - | UEA62582.1 | -
DNA replication | -> DNA replication | cytosol | - | UEA63409.1 or (UEA63659.1 and UEA63216.1 and UEA62763.1 and UEA62047.1 and UEA61836.1 and UEA64224.1 and UEA62259.1 and UEA62873.1 and UEA62492.1 and UEA61981.1 and UEA63348.1) | -
isohexadecanoyl-Phosphatidylglycerophosphate phosphohydrolase | Diisohexadecanoylphosphatidylglycerophosphate + H2O -> Diisohexadecanoylphosphatidylglycerol + Phosphate + H+ | cytosol | 3.1.3.27 | UEA64336.1 | -
aminopeptidase | gly-asp-L + H2O <-> Glycine + L-Aspartate | cytosol | 3.4.13.18 | UEA63455.1 or UEA62773.1 | -
Gly-Phe aminopeptidase | Gly-Phe + H2O <-> L-Phenylalanine + Glycine | cytosol | 3.4.11.2 | UEA63455.1 or UEA62773.1 | -
aminopeptidase | L-alanylglycine + H2O <-> L-Alanine + Glycine | cytosol | 3.4.13.18 | UEA63455.1 or UEA62773.1 | -
Gly-Try aminopeptidase | Gly-Tyr + H2O <-> L-Tyrosine + Glycine | cytosol | 3.4.11.2 | UEA63455.1 or UEA62773.1 | -
aminopeptidase | Gly-Gln + H2O <-> Glycine + L-Glutamine | cytosol | 3.4.13.18 | UEA63455.1 or UEA62773.1 | -
Gly-Cys aminopeptidase | Gly-Cys + H2O <-> Glycine + L-Cysteine | cytosol | 3.4.11.2 | UEA63455.1 or UEA62773.1 | -
methionyl aminopeptidase | gly-glu-L + H2O <-> L-Glutamate + Glycine | cytosol | - | UEA63455.1 or UEA62773.1 | -
10-Formyltetrahydrofolate:L-glutamate ligase (ADP-forming) | L-Glutamate + 10-Formyltetrahydrofolate + ATP -> 10-Formyl-THF-L-glutamate + ADP + Phosphate + H+ | cytosol | 6.3.2.12, 6.3.2.17 | UEA62966.1 and UEA62966.1 | -
methionyl aminopeptidase | ala-L-glu-L + H2O <-> L-Glutamate + L-Alanine | cytosol | - | UEA63455.1 or UEA62773.1 | -
methionyl aminopeptidase | ala-L-Thr-L + H2O <-> L-Threonine + L-Alanine | cytosol | - | UEA63455.1 or UEA62773.1 | -
aminopeptidase | Ala-Gln + H2O <-> L-Alanine + L-Glutamine | cytosol | 3.4.13.18 | UEA63455.1 or UEA62773.1 | -
aminopeptidase | ala-L-asp-L + H2O <-> L-Alanine + L-Aspartate | cytosol | 3.4.13.18 | UEA63455.1 or UEA62773.1 | -
aminopeptidase | Ala-His + H2O <-> L-Alanine + L-Histidine | cytosol | 3.4.13.18 | UEA63455.1 or UEA62773.1 | -
methionyl aminopeptidase | met-L-ala-L + H2O + H+ <-> L-Alanine + L-Methionine | cytosol | - | UEA63455.1 or UEA62773.1 | -
aminopeptidase | Gly-Met + H2O <-> Glycine + L-Methionine | cytosol | 3.4.13.18 | UEA63455.1 or UEA62773.1 | -
Gly-Leu aminopeptidase | Gly-Leu + H2O <-> Glycine + L-Leucine | cytosol | 3.4.11.2 | UEA63455.1 or UEA62773.1 | -
methionyl aminopeptidase | gly-asn-L + H2O <-> Glycine + L-Asparagine | cytosol | - | UEA63455.1 or UEA62773.1 | -
O-Succinylbenzoyl-CoA 1,4-dihydroxy-2-naphthoate-lyase | Succinylbenzoyl-CoA -> CoA + 1-4-Dihydroxy-2-naphthoate | cytosol | 4.1.3.36 | UEA63335.1 | -
1-tetradecanoyl-sn-glycerol 3-phosphate O-acyltransferase (n-C14:0) | 1-tetradecanoyl-sn-glycerol 3-phosphate + H+ + Myristoyl-ACP -> 1,2-ditetradecanoyl-sn-glycerol 3-phosphate + ACP | cytosol | 2.3.1.51 | UEA63342.1 | -
CDP-diacylglycerol synthetase (n-C14:0) | CTP + 1,2-ditetradecanoyl-sn-glycerol 3-phosphate -> PPi + H+ + CDP-1,2-ditetradecanoylglycerol | cytosol | 2.7.7.41 | UEA63371.1 | -
Phosphatidylserine syntase (n-C14:0) | CDP-1,2-ditetradecanoylglycerol + L-Serine -> phosphatidylserine ditetradecanoyl + CMP + 2 H+ | cytosol | 2.7.8.8 | UEA62045.1 | -
Phosphatidylserine decarboxylase (n-C14:0) | 2 H+ + phosphatidylserine ditetradecanoyl -> phosphatidylethanolamine ditetradecanoyl + CO2 | cytosol | 4.1.1.65 | UEA62046.1 | -
isohexadecanoyl-phosphatidate cytidylyltransferase | CTP + 1,2-diisohexadecanoyl-sn-glycerol 3-phosphate -> PPi + H+ + CDP-1,2-diisohexadecanoylglycerol | cytosol | 2.7.7.41 | UEA63371.1 | -
isohexadecanoyl-CDPdiacylglycerol-serine O-phosphatidyltransferase | CDP-1,2-diisohexadecanoylglycerol + L-Serine -> Diisohexadecanoylphosphatidylserine + CMP + 2 H+ | cytosol | 2.7.8.8 | UEA62045.1 | -
isohexadecanoyl-phosphatidylserine decarboxylase | 2 H+ + Diisohexadecanoylphosphatidylserine -> Diisohexadecanoylphosphatidylethanolamine + CO2 | cytosol | 4.1.1.65 | UEA62046.1 | -
Lactose galactohydrolase | LACT + H2O <-> Galactose + D-Glucose | cytosol | 3.2.1.108, 3.2.1.23 | UEA63547.1 or UEA64356.1 or UEA63872.1 | -
Maltodextrin glucosidase (maltopentaose) | Maltopentaose + H2O <-> Maltotetraose + D-Glucose | cytosol | - | UEA62196.1 | -
Maltodextrin glucosidase (maltohexaose) | H2O + Maltohexaose <-> D-Glucose + Maltopentaose | cytosol | - | UEA62196.1 | -
Amylomaltase (maltohexaose) | Maltose + Maltohexaose <-> Maltoheptaose + D-Glucose | cytosol | 2.4.1.25 | UEA63562.1 | -
Maltodextrin phosphorylase (maltopentaose) | Phosphate + Maltopentaose <-> Glucose-1-phosphate + Maltotetraose | cytosol | - | UEA62464.1 | -
1,4-alpha-glucan-branching enzyme | Glycogen + Phosphate <-> glycogen(n-1) + Glucose-1-phosphate | cytosol | - | UEA62464.1 | -
Maltodextrin phosphorylase (maltohexaose) | Phosphate + Maltohexaose <-> Glucose-1-phosphate + Maltopentaose | cytosol | - | UEA62464.1 | -
CDP-diacylglycerol synthetase (n-C14:1) | 1,2-ditetradec-7-enoyl-sn-glycerol 3-phosphate + CTP -> CDP-1,2-ditetradec-7-enoylglycerol + PPi + H+ | cytosol | 2.7.7.41 | UEA63371.1 | -
Phosphatidylserine syntase (n-C14:1) | L-Serine + CDP-1,2-ditetradec-7-enoylglycerol -> CMP + 2 H+ + phosphatidylserine ditetradec-7-enoyl | cytosol | 2.7.8.8 | UEA62045.1 | -
Phosphatidylserine decarboxylase (n-C14:1) | phosphatidylserine ditetradec-7-enoyl + 2 H+ -> phosphatidylethanolamine ditetradec-7-enoyl + CO2 | cytosol | 4.1.1.65 | UEA62046.1 | -
6-methyl-trans-oct-2-enoyl-ACP:NAD+ oxidoreductase (A-specific) | 6-methyl-trans-oct-2-enoyl-ACP + NADH + H+ -> 6-methyl-octanoyl-ACP + NAD | cytosol | 1.3.1.0 | UEA64166.1 | -
5-methyl-3-hydroxy-hexanoyl-ACP hydro-lyase | 5-methyl-3-hydroxy-hexanoyl-ACP <-> 5-methyl-trans-hex-2-enoyl-ACP + H2O | cytosol | 4.2.1.0 | UEA62585.1 | -
5-methyl-trans-hex-2-enoyl-ACP:NAD+ oxidoreductase (A-specific) | NADH + H+ + 5-methyl-trans-hex-2-enoyl-ACP -> 5-methyl-hexanoyl-ACP + NAD | cytosol | 1.3.1.0 | UEA64166.1 | -
Glycerophosphodiester phosphodiesterase (Glycerophosphoglycerol) | Glycerophosphoglycerol + H2O -> Glycerol-3-phosphate + Glycerol + H+ | cytosol | 3.1.4.46 | UEA63116.1 or UEA64235.1 | -
Glycerophosphodiester phosphodiesterase (Glycerophosphoserine) | Glycerophosphoserine + H2O <-> L-Serine + H+ + Glycerol-3-phosphate | cytosol | 3.1.4.46 | UEA63116.1 or UEA64235.1 | -
isotetradecanoyl-CDPdiacylglycerol-serine O-phosphatidyltransferase | CDP-1,2-diisotetradecanoylglycerol + L-Serine -> Diisotetradecanoylphosphatidylserine + CMP + 2 H+ | cytosol | 2.7.8.8 | UEA62045.1 | -
isotetradecanoyl-phosphatidylserine decarboxylase | 2 H+ + Diisotetradecanoylphosphatidylserine -> Diisotetradecanoylphosphatidylethanolamine + CO2 | cytosol | 4.1.1.65 | UEA62046.1 | -
Phosphatidylserine syntase (n-C16:1) | CDP-1,2-dihexadec-9-enoylglycerol + L-Serine -> phosphatidylserine dihexadec-9-enoyl + CMP + 2 H+ | cytosol | 2.7.8.8 | UEA62045.1 | -
Phosphatidylserine decarboxylase (n-C16:1) | 2 H+ + phosphatidylserine dihexadec-9-enoyl -> phosphatidylethanolamine dihexadec-9enoyl + CO2 | cytosol | 4.1.1.65 | UEA62046.1 | -
anteisopentadecanoyl-CDPdiacylglycerol-serine O-phosphatidyltransferase | CDP-1,2-dianteisopentadecanoylglycerol + L-Serine -> Dianteisopentadecanoylphosphatidylserine + CMP + 2 H+ | cytosol | 2.7.8.8 | UEA62045.1 | -
anteisopentadecanoyl-phosphatidylserine decarboxylase | 2 H+ + Dianteisopentadecanoylphosphatidylserine -> Dianteisopentadecanoylphosphatidylethanolamine + CO2 | cytosol | 4.1.1.65 | UEA62046.1 | -
anteisoheptadecanoyl-CDPdiacylglycerol-serine O-phosphatidyltransferase | CDP-1,2-dianteisoheptadecanoylglycerol + L-Serine -> Dianteisoheptadecanoylphosphatidylserine + CMP + 2 H+ | cytosol | 2.7.8.8 | UEA62045.1 | -
anteisoheptadecanoyl-phosphatidylserine decarboxylase | 2 H+ + Dianteisoheptadecanoylphosphatidylserine -> Dianteisoheptadecanoylphosphatidylethanolamine + CO2 | cytosol | 4.1.1.65 | UEA62046.1 | -
Phosphatidylserine syntase (n-C18:0) | L-Serine + CDP-1,2-dioctadecanoylglycerol -> CMP + 2 H+ + phosphatidylserine dioctadecanoyl | cytosol | 2.7.8.8 | UEA62045.1 | -
Phosphatidylserine decarboxylase (n-C18:0) | phosphatidylserine dioctadecanoyl + 2 H+ -> phosphatidylethanolamine dioctadecanoyl + CO2 | cytosol | 4.1.1.65 | UEA62046.1 | -
Phosphatidylserine syntase (n-C12:0) | L-Serine + CDP-1,2-didodecanoylglycerol -> CMP + 2 H+ + phosphatidylserine didodecanoyl | cytosol | 2.7.8.8 | UEA62045.1 | -
Phosphatidylserine decarboxylase (n-C12:0) | phosphatidylserine didodecanoyl + 2 H+ -> phosphatidylethanolamine didodecanoyl + CO2 | cytosol | 4.1.1.65 | UEA62046.1 | -
isopentadecanoyl-CDPdiacylglycerol-serine O-phosphatidyltransferase | CDP-1,2-diisopentadecanoylglycerol + L-Serine -> CMP + 2 H+ + Diisopentadecanoylphosphatidylserine | cytosol | 2.7.8.8 | UEA62045.1 | -
isopentadecanoyl-phosphatidylserine decarboxylase | Diisopentadecanoylphosphatidylserine + 2 H+ -> Diisopentadecanoylphosphatidylethanolamine + CO2 | cytosol | 4.1.1.65 | UEA62046.1 | -
isoheptadecanoyl-CDPdiacylglycerol-serine O-phosphatidyltransferase | CDP-1,2-diisoheptadecanoylglycerol + L-Serine -> Diisoheptadecanoylphosphatidylserine + CMP + 2 H+ | cytosol | 2.7.8.8 | UEA62045.1 | -
isoheptadecanoyl-phosphatidylserine decarboxylase | 2 H+ + Diisoheptadecanoylphosphatidylserine -> Diisoheptadecanoylphosphatidylethanolamine + CO2 | cytosol | 4.1.1.65 | UEA62046.1 | -
Phosphatidylserine syntase (n-C18:1) | L-Serine + CDP-1,2-dioctadec-11-enoylglycerol -> phosphatidylserine dioctadec-11-enoyl + CMP + 2 H+ | cytosol | 2.7.8.8 | UEA62045.1 | -
Phosphatidylserine decarboxylase (n-C18:1) | 2 H+ + phosphatidylserine dioctadec-11-enoyl -> phosphatidylethanolamine dioctadec-11-enoyl + CO2 | cytosol | 4.1.1.65 | UEA62046.1 | -
Phosphatidylserine syntase (n-C16:0) | L-Serine + CDP-1,2-dihexadecanoylglycerol -> CMP + 2 H+ + phosphatidylserine dihexadecanoyl | cytosol | 2.7.8.8 | UEA62045.1 | -
Phosphatidylserine decarboxylase (n-C16:0) | phosphatidylserine dihexadecanoyl + 2 H+ -> phosphatidylethanolamine dihexadecanoyl + CO2 | cytosol | 4.1.1.65 | UEA62046.1 | -
glycerol-3-phosphate acyltransferase (C16:0) | Palmitoyl-ACP + 2 H+ + Glycerol-3-phosphate -> 1-hexadecanoyl-sn-glycerol 3-phosphate + ACP | cytosol | 2.3.1.15 | UEA63771.1 | -
Phosphatidylglycerol synthase (n-C18:0) | Glycerol-3-phosphate + CDP-1,2-dioctadecanoylglycerol -> CMP + Phosphatidylglycerophosphate dioctadecanoyl | cytosol | 2.7.8.5 | - | -
phosphatidylglycerol phosphate phosphatase (n-C18:0) | Phosphatidylglycerophosphate dioctadecanoyl + H2O -> Phosphatidylglycerol dioctadecanoyl + Phosphate + H+ | cytosol | 3.1.3.27 | UEA64336.1 | -
stearoyl-cardiolipin synthase | 2 Phosphatidylglycerol dioctadecanoyl -> Glycerol + Stearoylcardiolipin (B. subtilis) | cytosol | - | - | -
7-methyl-3-hydroxy-octanoyl-ACP hydro-lyase | 7-methyl-3-hydroxy-octanoyl-ACP <-> H2O + 7-methyl-trans-oct-2-enoyl-ACP | cytosol | 4.2.1.0 | UEA62585.1 | -
7-methyl-trans-oct-2-enoyl-ACP:NAD+ oxidoreductase (A-specific) | NADH + 7-methyl-trans-oct-2-enoyl-ACP + H+ -> NAD + 7-methyl-octanoyl-ACP | cytosol | 1.3.1.0 | UEA64166.1 | -
12-methyl-trans-tetra-dec-2-enoyl-ACP:NAD+ oxidoreductase (A-specific) | 12-methyl-trans-tetra-dec-2-enoyl-ACP + NADH + H+ -> 12-methyl-tetra-decanoyl-ACP + NAD | cytosol | 1.3.1.0 | UEA64166.1 | -
ATP:L-selenomethione S-adenosyltransferase | Selenomethionine + H2O + ATP -> Se-Adenosylselenomethionine + Phosphate + PPi + H+ | cytosol | 2.5.1.6 | UEA63730.1 | -
NAD kinase (dTTP) | TTP + NAD -> dTDP + NADP + H+ | cytosol | 2.7.1.23 | UEA63578.1 | -
palmitoyl-lipoteichoic acid synthesis (n=24), linked, N-acetylglucosamine substituted | Palmitoyllipoteichoic acid (n=24), linked, unsubstituted + 24 UDP-N-acetylglucosamine <-> Palmitoyllipoteichoic acid (n=24), linked, N-acetyl-D-glucosamine + 24 UDP | cytosol | 2.7.8.- | UEA63136.1 | -
methionyl aminopeptidase | gly-pro-L + H2O -> L-Proline + Glycine | cytosol | - | UEA63455.1 or UEA62773.1 | -
phosphatidylglycerol phosphate phosphatase (n-C16:1) | Phosphatidylglycerophosphate dihexadec-9-enoyl + H2O -> Phosphatidylglycerol dihexadec-9-enoyl + Phosphate + H+ | cytosol | 3.1.3.27 | UEA64336.1 | -
FACOAL150(anteiso) | fa4 + ATP + CoA -> fa4coa + PPi + AMP | cytosol | 6.2.1.3 | UEA61861.1 or UEA62644.1 | -
isotetradecanoyl-phosphatidate cytidylyltransferase | 1,2-diisotetradecanoyl-sn-glycerol 3-phosphate + CTP -> PPi + H+ + CDP-1,2-diisotetradecanoylglycerol | cytosol | 2.7.7.41 | UEA63371.1 | -
pyruvate ferredoxin oxidoreductase | Reducedferredoxin + CO2 + Acetyl-CoA + H+ <-> Oxidizedferredoxin + CoA + Pyruvate | cytosol | 1.2.7.1 | UEA62980.1 | -
UTP:pyruvate 2-O-phosphotransferase | UTP + Pyruvate -> UDP + Phosphoenolpyruvate + H+ | cytosol | 2.7.1.40 | UEA62711.1 | -
CTP:pyruvate 2-O-phosphotransferase | Pyruvate + CTP -> Phosphoenolpyruvate + H+ + CDP | cytosol | 2.7.1.40 | UEA62711.1 | -
anteisopentadecanoyl-lipoteichoic acid synthesis (n=24), linked, N-acetylglucosamine substituted | Anteisopentadecanoyllipoteichoic acid (n=24), linked, unsubstituted + 24 UDP-N-acetylglucosamine <-> Anteisopentadecanoyllipoteichoic acid (n=24), linked, N-acetyl-D-glucosamine + 24 UDP | cytosol | 2.7.8.- | UEA63136.1 | -
8-methyl-trans-dec-2-enoyl-ACP:NAD+ oxidoreductase (A-specific) | 8-methyl-trans-dec-2-enoyl-ACP + NADH + H+ -> 8-methyl-decanoyl-ACP + NAD | cytosol | 1.3.1.0 | UEA64166.1 | -
14-methyl-trans-pentadec-2-enoyl-ACP:NAD+ oxidoreductase (A-specific) | 14-methyl-trans-pentadec-2-enoyl-ACP + NADH + H+ -> 14-methyl-pentadecanoyl-ACP + NAD | cytosol | 1.3.1.0 | UEA64166.1 | -
13-methyl-trans-tetra-dec-2-enoyl-ACP:NAD+ oxidoreductase (A-specific) | 13-methyl-trans-tetra-dec-2-enoyl-ACP + NADH + H+ -> 13-methyl-tetra-decanoyl-ACP + NAD | cytosol | 1.3.1.0 | UEA64166.1 | -
10-methyl-trans-undec-2-enoyl-ACP:NAD+ oxidoreductase (A-specific) | 10-methyl-trans-undec-2-enoyl-ACP + NADH + H+ -> 10-methyl-undecanoyl-ACP + NAD | cytosol | 1.3.1.0 | UEA64166.1 | -
6-methyl-trans-hept-2-enoyl-ACP:NAD+ oxidoreductase (A-specific) | 6-methyl-trans-hept-2-enoyl-ACP + NADH + H+ -> 6-methyl-heptanoyl-ACP + NAD | cytosol | 1.3.1.0 | UEA64166.1 | -
11-methyl-3-hydroxy-dodecanoyl-ACP hydro-lyase | 11-methyl-3-hydroxy-dodecanoyl-ACP <-> 11-methyl-trans-dodec-2-enoyl-ACP + H2O | cytosol | 4.2.1.0 | UEA62585.1 | -
11-methyl-trans-dodec-2-enoyl-ACP:NAD+ oxidoreductase (A-specific) | NADH + H+ + 11-methyl-trans-dodec-2-enoyl-ACP -> 11-methyl-dodecanoyl-ACP + NAD | cytosol | 1.3.1.0 | UEA64166.1 | -
guanylate kinase (GMP:dATP) | H+ + dATP + GMP <-> GDP + dADP | cytosol | - | UEA63612.1 | -
RNA transcription | -> RNA transcription | cytosol | - | (UEA63510.1 or UEA63509.1) and UEA63727.1 and UEA63769.1 and (UEA62800.1 or UEA62070.1) and UEA63449.1 and (UEA63510.1 or UEA63509.1) and UEA63979.1 | -
3-hydroxyacyl-[acyl-carrier-protein] dehydratase (n-C12:1) | (R)-3-hydroxy-cis-dodec-5-enoyl-[acyl-carrier protein] <-> trans-3-cis-5-dodecenoyl-[acyl-carrier protein] + H2O | cytosol | 4.2.1.61 | UEA62585.1 | -
murein D,D-carboxypeptidase (murein5p4p) (periplasm) | two linked disacharide pentapeptide and tetrapeptide murein units (uncrosslinked, middle of chain) + H2O <-> D-Alanine + two linked disacharide tetrapeptide murein units (uncrosslinked, middle of chain) | cytosol | 3.4.16.4 | UEA63496.1 or UEA64163.1 | -
murein D,D-carboxypeptidase (murein5px4p) (periplasm) | two disacharide linked murein units, pentapeptide crosslinked tetrapeptide (A2pm->D-ala) (middle of chain) + H2O <-> D-Alanine + two disacharide linked murein units, tetrapeptide corsslinked tetrapeptide (A2pm->D-ala) (middle of chain) | cytosol | 3.4.16.4 | UEA63496.1 or UEA64163.1 | -
murein D,D-endopeptidase (murein4px4p) (periplasm) | two disacharide linked murein units, tetrapeptide corsslinked tetrapeptide (A2pm->D-ala) (middle of chain) + H2O <-> two linked disacharide tetrapeptide murein units (uncrosslinked, middle of chain) | cytosol | - | UEA63496.1 or UEA64163.1 | -